Model Exported from COBRA Toolbox (emilpaulitz/PCM): fatty acid synthesis
Organism: an organism or community that the file does not name
42 reactions and 22 genes.

1. A-CoA carboxylase (ACoAC_h), EC 6.4.1.2
   Adenosine 5-triphosphate + [FA0705] CoA 2:0 [Acetyl coenzyme A] + Bicarbonate => Adenosine 5-diphosphate + Orthophosphate + H+, proton + [FA0705] CoA 3:1;O2 [Malonyl-Coenzyme A]  (chloroplast)
   Genes: (ATTaz_0_2G36920 and ATTaz_0_5G23400 and ATTaz_0_5G35560 and AtCg00500) or (ATTaz_0_2G36920 and ATTaz_0_5G24220 and ATTaz_0_5G35560 and AtCg00500)

2. enoyl-(acyl carrier protein) reductase (ENR_NADH_h1), EC 1.3.1.9
   NADH + H+, proton + [FA0706] 4:1(2E)-acp [But-2-enoyl-(acyl-carrier-protein)] => NAD+ + [FA0706] 4:0-acp [Butyryl-(acyl-carrier-protein)]  (chloroplast)

3. ketoacyl-(ACP) synthase I (KASI_h1), EC 2.3.1.41
   H+, proton + Malonyl-acyl-carrier-protein + [FA0706] 4:0-acp [Butyryl-(acyl-carrier-protein)] => CO2, carbon dioxide + holo-[acyl-carrier-protein] + [FA0706] 6:1;O-acp [3-Oxohexanoyl-(acyl-carrier-protein)]  (chloroplast)
   Genes: ATTaz_0_5G45320
   Evidence: PMID 21081696

4. malonyl-CoA:[acyl-carrier-protein] S-malonyltransferase (R01626), EC 2.3.1.39, 2.3.1.85, 2.3.1.86, 2.3.1.-
   [FA0705] CoA 3:1;O2 [Malonyl-Coenzyme A] + holo-[acyl-carrier-protein] <=> CoA + Malonyl-acyl-carrier-protein  (chloroplast)
   Genes: ATTaz_0_2G29310

5. ketoacyl-(ACP) synthase I (KASI_h2), EC 2.3.1.41
   H+, proton + Malonyl-acyl-carrier-protein + [FA0706] 6:0-acp [Hexanoyl-(acyl-carrier-protein)] => CO2, carbon dioxide + holo-[acyl-carrier-protein] + [FA0706] 8:1;O-acp [3-Oxooctanoyl-(acyl-carrier-protein)]  (chloroplast)
   Genes: ATTaz_0_5G45320
   Evidence: PMID 21081696

6. decanoyl-[acyl-carrier protein] hydrolase (R08158), EC 3.1.2.21
   H2O, water + [FA0706] 10:0-acp [Decanoyl-(acyl-carrier-protein)] <=> H+, proton + holo-[acyl-carrier-protein] + Decanoic acid  (chloroplast)

7. enoyl-(acyl carrier protein) reductase (ENR_NADH_h2), EC 1.3.1.9
   NADH + H+, proton + [FA0706] 6:1(2E)-acp [trans-Hex-2-enoyl-(acyl-carrier-protein)] => NAD+ + [FA0706] 6:0-acp [Hexanoyl-(acyl-carrier-protein)]  (chloroplast)

8. enoyl-(acyl carrier protein) reductase (ENR_NADH_h3), EC 1.3.1.9
   NADH + H+, proton + [FA0706] 8:1(2E)-acp [trans-Oct-2-enoyl-(acyl-carrier-protein)] => NAD+ + [FA0706] 8:0-acp [Octanoyl-(acyl-carrier-protein)]  (chloroplast)

9. ketoacyl-(ACP) synthase I (KASI_h3), EC 2.3.1.41
   H+, proton + Malonyl-acyl-carrier-protein + [FA0706] 8:0-acp [Octanoyl-(acyl-carrier-protein)] => CO2, carbon dioxide + holo-[acyl-carrier-protein] + [FA0706] 10:1;O-acp [3-Oxodecanoyl-(acyl-carrier-protein)]  (chloroplast)
   Genes: ATTaz_0_5G45320
   Evidence: PMID 21081696

10. dodecanoyl-[acyl-carrier-protein] hydrolase (R04014), EC 3.1.2.21
   H2O, water + [FA0706] 12:0-acp [Lauroyl-(acyl-carrier-protein)] <=> H+, proton + holo-[acyl-carrier-protein] + Dodecanoic acid  (chloroplast)
   Genes: At3g25110 or At4g13050

11. enoyl-(acyl carrier protein) reductase (ENR_NADH_h4), EC 1.3.1.9
   NADH + H+, proton + [FA0706] 10:1(2E)-acp [10:1(2E)-acp [trans-Dec-2-enoyl-(acyl-carrier-protein)]] => NAD+ + [FA0706] 10:0-acp [Decanoyl-(acyl-carrier-protein)]  (chloroplast)

12. ketoacyl-(ACP) synthase I (KASI_h4), EC 2.3.1.41
   H+, proton + Malonyl-acyl-carrier-protein + [FA0706] 10:0-acp [Decanoyl-(acyl-carrier-protein)] => CO2, carbon dioxide + holo-[acyl-carrier-protein] + [FA0706] 12:1;O-acp [3-Oxododecanoyl-(acyl-carrier-protein)]  (chloroplast)
   Genes: ATTaz_0_5G45320
   Evidence: PMID 21081696

13. octanoyl-[acyl-carrier protein] hydrolase (R08157), EC 3.1.2.21
   H2O, water + [FA0706] 8:0-acp [Octanoyl-(acyl-carrier-protein)] <=> holo-[acyl-carrier-protein] + Octanoic acid  (chloroplast)

14. 3-oxoacyl-(acyl-carrier-protein) reductase (KAR_h5), EC 1.1.1.100
   NADPH + H+, proton + [FA0706] 12:1;O-acp [3-Oxododecanoyl-(acyl-carrier-protein)] => NADP+ + [FA0706] 12:0;O-acp [(R)-3-Hydroxydodecanoyl-(acyl-carrier-protein)]  (chloroplast)
   Genes: ATTaz_0_1G32270

15. 3-hydroxyacyl-(acyl-carrier-protein) dehydratase (HAD_h5), EC 4.2.1.59
   [FA0706] 12:0;O-acp [(R)-3-Hydroxydodecanoyl-(acyl-carrier-protein)] => H2O, water + [FA0706] 12:1(2E)-acp [trans-Dodec-2-enoyl-(acyl-carrier-protein)]  (chloroplast)
   Genes: ATTaz_0_2G22000 or ATTaz_0_5G18550
   Evidence: PMID 19101548

16. acyl-ACP Thioesterase (FAT_h1), EC 3.1.2.14
   H2O, water + [FA0706] 16:0-acp [Hexadecanoyl-[acyl-carrier-protein]] => H+, proton + holo-[acyl-carrier-protein] + [FA0101] FA 16:0  (chloroplast)
   Genes: ATTaz_0_1G17280 or ATTaz_0_3G34160
   Evidence: PMID 12061798

17. enoyl-(acyl carrier protein) reductase (ENR_NADH_h5), EC 1.3.1.9
   NADH + H+, proton + [FA0706] 12:1(2E)-acp [trans-Dodec-2-enoyl-(acyl-carrier-protein)] => NAD+ + [FA0706] 12:0-acp [Lauroyl-(acyl-carrier-protein)]  (chloroplast)

18. ketoacyl-(ACP) synthase I (KASI_h5), EC 2.3.1.41
   H+, proton + Malonyl-acyl-carrier-protein + [FA0706] 12:0-acp [Lauroyl-(acyl-carrier-protein)] => CO2, carbon dioxide + holo-[acyl-carrier-protein] + [FA0706] 14:1;O-acp [3-Oxotetradecanoyl-(acyl-carrier-protein)]  (chloroplast)
   Genes: ATTaz_0_5G45320
   Evidence: PMID 21081696

19. 3-oxoacyl-(acyl-carrier-protein) reductase (KAR_h6), EC 1.1.1.100
   NADPH + H+, proton + [FA0706] 14:1;O-acp [3-Oxotetradecanoyl-(acyl-carrier-protein)] => NADP+ + [FA0706] 14:0;O-acp [(3R)-3-Hydroxytetradecanoyl-(acyl-carrier-protein)]  (chloroplast)
   Genes: ATTaz_0_1G32270

20. 3-hydroxyacyl-(acyl-carrier-protein) dehydratase (HAD_h6), EC 4.2.1.59
   [FA0706] 14:0;O-acp [(3R)-3-Hydroxytetradecanoyl-(acyl-carrier-protein)] => H2O, water + [FA0706] 14:1(2E)-acp [trans-Tetradec-2-enoyl-(acyl-carrier-protein)]  (chloroplast)
   Genes: ATTaz_0_2G22000 or ATTaz_0_5G18550
   Evidence: PMID 19101548

21. acyl-ACP Thioesterase (FAT_h2), EC 3.1.2.14
   H2O, water + [FA0706] 18:0-acp [Stearoyl-(acyl-carrier-protein)] => H+, proton + holo-[acyl-carrier-protein] + [FA0101] FA 18:0  (chloroplast)
   Genes: ATTaz_0_1G17280 or ATTaz_0_3G34160
   Evidence: PMID 12061798

22. enoyl-(acyl carrier protein) reductase (ENR_NADH_h6), EC 1.3.1.9
   NADH + H+, proton + [FA0706] 14:1(2E)-acp [trans-Tetradec-2-enoyl-(acyl-carrier-protein)] => NAD+ + [FA0706] 14:0-acp [Tetradecanoyl-(acyl-carrier-protein)]  (chloroplast)

23. ketoacyl-(ACP) synthase I (KASI_h6), EC 2.3.1.41
   H+, proton + Malonyl-acyl-carrier-protein + [FA0706] 14:0-acp [Tetradecanoyl-(acyl-carrier-protein)] => CO2, carbon dioxide + holo-[acyl-carrier-protein] + [FA0706] 16:1;O-acp [3-Oxohexadecanoyl-(acyl-carrier-protein)]  (chloroplast)
   Genes: ATTaz_0_5G45320
   Evidence: PMID 21081696

24. 3-oxoacyl-(acyl-carrier-protein) reductase (KAR_h7), EC 1.1.1.100
   NADPH + H+, proton + [FA0706] 16:1;O-acp [3-Oxohexadecanoyl-(acyl-carrier-protein)] => NADP+ + [FA0706] 16:0;O-acp [(3R)-3-Hydroxypalmitoyl-(acyl-carrier-protein)]  (chloroplast)
   Genes: ATTaz_0_1G32270

25. 3-hydroxyacyl-(acyl-carrier-protein) dehydratase (HAD_h7), EC 4.2.1.59
   [FA0706] 16:0;O-acp [(3R)-3-Hydroxypalmitoyl-(acyl-carrier-protein)] => H2O, water + [FA0706] 16:1(2E)-acp [trans-Hexadec-2-enoyl-(acyl-carrier-protein)]  (chloroplast)
   Genes: ATTaz_0_2G22000 or ATTaz_0_5G18550
   Evidence: PMID 19101548

26. acyl-ACP Thioesterase (FAT_h3), EC 3.1.2.14
   H2O, water + [FA0706] 18:1(9Z)-acp [Oleoyl-(acyl-carrier-protein)] => H+, proton + holo-[acyl-carrier-protein] + [FA0101] FA 18:1(9Z)  (chloroplast)
   Genes: ATTaz_0_1G17280 or ATTaz_0_3G34160
   Evidence: PMID 12061798

27. enoyl-(acyl carrier protein) reductase (ENR_NADH_h7), EC 1.3.1.9
   NADH + H+, proton + [FA0706] 16:1(2E)-acp [trans-Hexadec-2-enoyl-(acyl-carrier-protein)] => NAD+ + [FA0706] 16:0-acp [Hexadecanoyl-[acyl-carrier-protein]]  (chloroplast)

28. ketoacyl-(ACP) synthase II (KASII_h), EC 2.3.1.179
   H+, proton + Malonyl-acyl-carrier-protein + [FA0706] 16:0-acp [Hexadecanoyl-[acyl-carrier-protein]] => CO2, carbon dioxide + holo-[acyl-carrier-protein] + [FA0706] 18:1;O-acp [3-Oxostearoyl-(acyl-carrier-protein)]  (chloroplast)

29. 3-oxoacyl-(acyl-carrier-protein) reductase (KAR_h8), EC 1.1.1.100
   NADPH + H+, proton + [FA0706] 18:1;O-acp [3-Oxostearoyl-(acyl-carrier-protein)] => NADP+ + [FA0706] 18:0;O-acp [(R)-3-Hydroxyoctadecanoyl-(acyl-carrier-protein)]  (chloroplast)
   Genes: ATTaz_0_1G32270

30. 3-hydroxyacyl-(acyl-carrier-protein) dehydratase (HAD_h8), EC 4.2.1.59
   [FA0706] 18:0;O-acp [(R)-3-Hydroxyoctadecanoyl-(acyl-carrier-protein)] => H2O, water + [FA0706] 18:1(2E)-acp [trans-Octadec-2-enoyl-(acyl-carrier-protein)]  (chloroplast)
   Genes: ATTaz_0_2G22000 or ATTaz_0_5G18550
   Evidence: PMID 19101548

31. tetradecanoyl-[acyl-carrier protein] hydrolase (R08159), EC 3.1.2.14
   H2O, water + [FA0706] 14:0-acp [Tetradecanoyl-(acyl-carrier-protein)] => holo-[acyl-carrier-protein] + Tetradecanoic acid  (chloroplast)
   Genes: At3g25110 or At4g13050
   Note: Imported from aragem model, gpr from Uniprot

32. enoyl-(acyl carrier protein) reductase (ENR_NADH_h8), EC 1.3.1.9
   NADH + H+, proton + [FA0706] 18:1(2E)-acp [trans-Octadec-2-enoyl-(acyl-carrier-protein)] => NAD+ + [FA0706] 18:0-acp [Stearoyl-(acyl-carrier-protein)]  (chloroplast)

33. stearoyl-(acyl-carrier-protein) 9-desaturase (SAD_h), EC 1.14.19.2
   O2, oxygen + 2 H+, proton + 2 Reduced ferredoxin + [FA0706] 18:0-acp [Stearoyl-(acyl-carrier-protein)] => 2 H2O, water + 2 Oxidized ferredoxin + [FA0706] 18:1(9Z)-acp [Oleoyl-(acyl-carrier-protein)]  (chloroplast)
   Genes: ATTaz_0_1G41750 or ATTaz_0_2G42610 or ATTaz_0_3G11710 or ATTaz_0_3G11720 or ATTaz_0_3G11730 or ATTaz_0_5G24080 or ATTaz_0_5G24090
   Evidence: PMID 17072561

34. 3-oxoacyl-(acyl-carrier-protein) reductase (KAR_h1), EC 1.1.1.100
   NADPH + H+, proton + [FA0706] 4:0-acp [Acetoacetyl-(acyl-carrier-protein)] => NADP+ + [FA0706] 4:0;3OH-acp [(3R)-3-Hydroxybutanoyl-(acyl-carrier-protein)]  (chloroplast)
   Genes: ATTaz_0_1G32270

35. 3-hydroxyacyl-(acyl-carrier-protein) dehydratase (HAD_h1), EC 4.2.1.59
   [FA0706] 4:0;3OH-acp [(3R)-3-Hydroxybutanoyl-(acyl-carrier-protein)] => H2O, water + [FA0706] 4:1(2E)-acp [But-2-enoyl-(acyl-carrier-protein)]  (chloroplast)
   Genes: ATTaz_0_2G22000 or ATTaz_0_5G18550
   Evidence: PMID 19101548

36. 3-oxoacyl-(acyl-carrier-protein) reductase (KAR_h2), EC 1.1.1.100
   NADPH + H+, proton + [FA0706] 6:1;O-acp [3-Oxohexanoyl-(acyl-carrier-protein)] => NADP+ + [FA0706] 6:0;O-acp [(R)-3-Hydroxyhexanoyl-(acyl-carrier-protein)]  (chloroplast)
   Genes: ATTaz_0_1G32270

37. 3-hydroxyacyl-(acyl-carrier-protein) dehydratase (HAD_h2), EC 4.2.1.59
   [FA0706] 6:0;O-acp [(R)-3-Hydroxyhexanoyl-(acyl-carrier-protein)] => H2O, water + [FA0706] 6:1(2E)-acp [trans-Hex-2-enoyl-(acyl-carrier-protein)]  (chloroplast)
   Genes: ATTaz_0_2G22000 or ATTaz_0_5G18550
   Evidence: PMID 19101548

38. 3-oxoacyl-(acyl-carrier-protein) reductase (KAR_h3), EC 1.1.1.100
   NADPH + H+, proton + [FA0706] 8:1;O-acp [3-Oxooctanoyl-(acyl-carrier-protein)] => NADP+ + [FA0706] 8:1;O-acp [(3R)-3-Hydroxyoctanoyl-(acyl-carrier-protein)]  (chloroplast)
   Genes: ATTaz_0_1G32270

39. 3-hydroxyacyl-(acyl-carrier-protein) dehydratase (HAD_h3), EC 4.2.1.59
   [FA0706] 8:1;O-acp [(3R)-3-Hydroxyoctanoyl-(acyl-carrier-protein)] => H2O, water + [FA0706] 8:1(2E)-acp [trans-Oct-2-enoyl-(acyl-carrier-protein)]  (chloroplast)
   Genes: ATTaz_0_2G22000 or ATTaz_0_5G18550
   Evidence: PMID 19101548

40. 3-oxoacyl-(acyl-carrier-protein) reductase (KAR_h4), EC 1.1.1.100
   NADPH + H+, proton + [FA0706] 10:1;O-acp [3-Oxodecanoyl-(acyl-carrier-protein)] => NADP+ + [FA0706] 10:0;O-acp [(R)-3-Hydroxydecanoyl-(acyl-carrier-protein)]  (chloroplast)
   Genes: ATTaz_0_1G32270

41. 3-hydroxyacyl-(acyl-carrier-protein) dehydratase (HAD_h4), EC 4.2.1.59
   [FA0706] 10:0;O-acp [(R)-3-Hydroxydecanoyl-(acyl-carrier-protein)] => H2O, water + [FA0706] 10:1(2E)-acp [10:1(2E)-acp [trans-Dec-2-enoyl-(acyl-carrier-protein)]]  (chloroplast)
   Genes: ATTaz_0_2G22000 or ATTaz_0_5G18550
   Evidence: PMID 19101548

42. ketoacyl-(ACP) synthase III (KASIII_h), EC 2.3.1.180
   [FA0705] CoA 2:0 [Acetyl coenzyme A] + H+, proton + Malonyl-acyl-carrier-protein => CoA + CO2, carbon dioxide + [FA0706] 4:0-acp [Acetoacetyl-(acyl-carrier-protein)]  (chloroplast)
   Genes: ATTaz_0_1G54770
   Evidence: PMID 20547590

Genes: ATTaz_0_2G29310, ATTaz_0_2G36920, ATTaz_0_5G23400, ATTaz_0_5G35560, AtCg00500, ATTaz_0_5G24220, ATTaz_0_1G17280, ATTaz_0_3G34160, ATTaz_0_2G22000, ATTaz_0_5G18550, ATTaz_0_1G32270, ATTaz_0_5G45320, ATTaz_0_1G54770, ATTaz_0_1G41750, ATTaz_0_2G42610, ATTaz_0_3G11710, ATTaz_0_3G11720, ATTaz_0_3G11730, ATTaz_0_5G24080, ATTaz_0_5G24090, At3g25110, At4g13050